Nitrotoluene degradation in Sinorhizobium meliloti (strain SM11)
Subsystem of Path2Models BMID000000142306, a genome-scale metabolic model of Sinorhizobium meliloti (strain SM11). It holds 4 reactions and 6 genes.
The model assigns no subsystems; reactions are grouped by the KEGG pathway of their KEGG reaction, so a group may be only a fragment of its pathway. Arrows are two-way because the pipeline did not curate directions.

1. R08034, EC 1.12.7.2, 1.12.99.6, 1.2.7.1, 1.2.7.4, 1.2.99.2, 2.1.1.245
   2,4-Diamino-6-nitrotoluene <-> 2,4-Diamino-6-hydroxylaminotoluene  (intracellular)
   Genes: SM11_chr3168 or SM11_chr3170 or SM11_pC0450 or SM11_pD1462 or SM11_pD1463

2. R08042, EC 1.-.-.-
   H2O + 2-hydroxylamino-4,6-dinitrotoluene + 2 NAD(+) <-> 2 H(+) + 2 NADH(2-) + 2,4,6-trinitrotoluene  (intracellular)
   Genes: SM11_chr2001

3. R08017, EC 1.-.-.-
   2 H(+) + 2 NADH(2-) + 2,4,6-trinitrotoluene <-> 4-hydroxylamino-2,6-dinitrotoluene + H2O + 2 NAD(+)  (intracellular)
   Genes: SM11_chr2001

4. R08014, EC 1.-.-.-, 1.7.1.-
   2 H(+) + 2,4,6-trinitrotoluene + 2 NADPH <-> 4-hydroxylamino-2,6-dinitrotoluene + H2O + 2 NADP(+)  (intracellular)
   Genes: SM11_chr2001

Genes: SM11_chr3168, SM11_chr3170, SM11_pC0450, SM11_pD1462, SM11_pD1463, SM11_chr2001